One subsystem of EMBL GEMs Enterococcus asini ATCC 700915, a genome-scale metabolic model of Enterococcus asini ATCC 700915: 3 reactions and 2 genes.
The model file names no subsystems; reactions are grouped by the subsystem or pathway that their identifiers have in BiGG, VMH, KEGG or MetaCyc, so a group may be only a fragment of its pathway.

reaction | equation | compartment | EC | gene rule | PMID
FMN reductase  NADPH dependent | FMN + H+ + Nicotinamide adenine dinucleotide phosphate - reduced -> Nicotinamide adenine dinucleotide phosphate + Flavin mononucleotide reduced | cytosol | - | I579_RS04620 | -
Menauinol oxidase  72 protons | 4 H+ [cytosol] + 0.5 O2 [cytosol] + Menaquinol 7 [cytosol] -> H2O [cytosol] + 4 H+ [extracellular space] + Menaquinone 7 [cytosol] | several | - | - | -
NADH dehydrogenase  Menaquinone 7  no proton | H+ + Nicotinamide adenine dinucleotide - reduced + Menaquinone 7 -> Nicotinamide adenine dinucleotide + Menaquinol 7 | cytosol | - | I579_RS03420 | -

Genes: I579_RS04620, I579_RS03420

Subsystem: Membrane bioenergetics